# Cardiolipin Biosynthesis CL(a-13:0/i-13:0/18:2(9Z,11Z)/20:0) (PW386318)

Organism: Homo sapiens
Category: Metabolic

## Description
Cardiolipin (CL) is an important component of the inner mitochondrial membrane where it constitutes about 20% of the total lipid composition. It is essential for the optimal function of numerous enzymes that are involved in mitochondrial energy metabolism (Wikipedia). Cardiolipin biosynthesis occurs mainly in the mitochondria, but there also exists an alternative synthesis route for CDP-diacylglycerol that takes place in the endoplasmic reticulum. This second route may supplement this pathway. All membrane-localized enzymes are coloured dark green in the image. First, dihydroxyacetone phosphate (or glycerone phosphate) from glycolysis is used by the cytosolic enzyme glycerol-3-phosphate dehydrogenase [NAD(+)] to synthesize sn-glycerol 3-phosphate. Second, the mitochondrial outer membrane enzyme glycerol-3-phosphate acyltransferase esterifies an acyl-group to the sn-1 position of sn-glycerol 3-phosphate to form 1-acyl-sn-glycerol 3-phosphate (lysophosphatidic acid or LPA). Third, the enzyme 1-acyl-sn-glycerol-3-phosphate acyltransferase converts LPA into phosphatidic acid (PA or 1,2-diacyl-sn-glycerol 3-phosphate) by esterifying an acyl-group to the sn-2 position of the glycerol backbone. PA is then transferred to the inner mitochondrial membrane to continue cardiolipin synthesis. Fourth, magnesium-dependent phosphatidate cytidylyltransferase catalyzes the conversion of PA into CDP-diacylglycerol. Fifth, CDP-diacylglycerol--glycerol-3-phosphate 3-phosphatidyltransferase synthesizes phosphatidylglycerophosphate (PGP). Sixth, phosphatidylglycerophosphatase and protein-tyrosine phosphatase dephosphorylates PGP to form phosphatidylglycerol (PG). Last, cardiolipin synthase catalyzes the synthesis of cardiolipin by transferring a phosphatidyl group from a second CDP-diacylglycerol to PG. It requires a divalent metal cation cofactor.

## Proteins
Glycerol-3-phosphate dehydrogenase [NAD(+)], cytoplasmic (GPD1, P21695); 1-Acyl-sn-glycerol-3-phosphate acyltransferase epsilon (AGPAT5, Q9NUQ2); Phosphatidate cytidylyltransferase 2 (CDS2, O95674); CDP-diacylglycerol--glycerol-3-phosphate 3-phosphatidyltransferase, mitochondrial (PGS1, Q32NB8); Phosphatidylglycerophosphatase and protein-tyrosine phosphatase 1 (PTPMT1, Q8WUK0); Cardiolipin synthase (CRLS1, Q9UJA2); Glycerol-3-phosphate acyltransferase

## Genes in the diagram
GPAM

## Metabolites
Anteisotridecanoyl-CoA; CDP-DG(a-13:0/i-13:0); Coenzyme A; Cytidine monophosphate; Cytidine triphosphate; Dihydroxyacetone phosphate; Glycerol 3-phosphate; Hydrogen Ion; Isotridecanoyl-CoA; LysoPA(a-13:0/0:0); NAD; NADH; PA(a-13:0/i-13:0); PG(16:0/16:0); PGP(a-13:0/i-13:0); Phosphate; Pyrophosphate; Water

## Reactions among these elements
1. Dihydroxyacetone phosphate + NADH => Glycerol 3-phosphate + NAD; catalysed by Glycerol-3-phosphate dehydrogenase [NAD(+)], cytoplasmic (GPD1)
2. Anteisotridecanoyl-CoA + Glycerol 3-phosphate => Coenzyme A + LysoPA(a-13:0/0:0); catalysed by Glycerol-3-phosphate acyltransferase (GPAM)
3. LysoPA(a-13:0/0:0) + Isotridecanoyl-CoA => PA(a-13:0/i-13:0) + Coenzyme A; catalysed by 1-Acyl-sn-glycerol-3-phosphate acyltransferase epsilon (AGPAT5)
4. Cytidine triphosphate + PA(a-13:0/i-13:0) => Pyrophosphate + CDP-DG(a-13:0/i-13:0); catalysed by Phosphatidate cytidylyltransferase 2 (CDS2)
5. CDP-DG(a-13:0/i-13:0) + Glycerol 3-phosphate => PGP(a-13:0/i-13:0) + Cytidine monophosphate; catalysed by CDP-diacylglycerol--glycerol-3-phosphate 3-phosphatidyltransferase, mitochondrial (PGS1)

## References
PMID 16678169, PMID 21173190, PMID 22409430, PMID 18238778, PMID 16460752